One subsystem of 1574262.0 (lanl/friendlyNets), a genome-scale metabolic model of Sutterella sp. KLE1602: 7 reactions and 7 genes.
The model file names no subsystems; reactions are grouped by the subsystem or pathway that their identifiers have in BiGG, VMH, KEGG or MetaCyc, so a group may be only a fragment of its pathway.

- H2O + Acetyl-CoA + 3-Methyl-2-oxobutanoate -> 2-Isopropylmalate + CoA + H+ in the cytosol. acetyl-CoA:3-methyl-2-oxobutanoate C-acetyltransferase (thioester-hydrolysing, carboxymethyl-forming) (EC 2.3.3.13, 4.1.3.12), encoded by WP_062333185.1.
- 2-Isopropylmalate <-> H2O + 2-Isopropylmaleate in the cytosol. 2-Isopropylmalate hydro-lyase (EC 4.2.1.33), encoded by WP_062333176.1 or WP_062331597.1 or ((WP_062333176.1 or WP_062331597.1) and (WP_231853559.1 or WP_062333179.1)) or WP_231853559.1 or WP_062333179.1.
- 3-Isopropylmalate <-> 2-Isopropylmaleate + H2O in the cytosol. 3-Isopropylmalate hydro-lyase (EC 4.2.1.33), encoded by WP_062333176.1 or WP_062331597.1 or ((WP_062333176.1 or WP_062331597.1) and (WP_231853559.1 or WP_062333179.1)) or WP_231853559.1 or WP_062333179.1.
- NAD + 3-Isopropylmalate <-> 2-isopropyl-3-oxosuccinate + NADH + H+ in the cytosol. 3-Isopropylmalate:NAD+ oxidoreductase (EC 1.1.1.85), encoded by WP_062333182.1.
- H+ + 2-isopropyl-3-oxosuccinate -> 4MOP + CO2 in the cytosol. 2-Oxo-4-methyl-3-carboxypentanoate decarboxylation, no gene assigned.
- 2,3-Dihydroxy-3-methylvalerate -> 3MOP + H2O in the cytosol. (R)-2,3-Dihydroxy-3-methylpentanoate hydro-lyase (EC 4.2.1.9), encoded by WP_062332498.1.
- 2-Oxobutyrate + NADH + CO2 <-> D-erythro-3-Methylmalate + NAD in the cytosol. (2R,3S)-3-methylmalate:NAD+ oxidoreductase (EC 1.1.1.85), encoded by WP_062333182.1.

Subsystem: Valine, leucine and isoleucine biosynthesis